One subsystem of Path2Models BMID000000141872, a genome-scale metabolic model of Burkholderia sp. YI23: 8 reactions and 10 genes.
The model assigns no subsystems; reactions are grouped by the KEGG pathway of their KEGG reaction, so a group may be only a fragment of its pathway. Arrows are two-way because the pipeline did not curate directions.

1. alpha-D-Glucose 1-phosphate 1,6-phosphomutase, EC 5.4.2.10, 5.4.2.2, 5.4.2.5, 5.4.2.6, 5.4.2.8
   alpha-D-glucose 6-phosphate(2-) ⇌ alpha-D-glucose 1-phosphate(2-)  (intracellular)
   Genes: BYI23_A020350

2. UTP:alpha-D-glucose-1-phosphate uridylyltransferase, EC 2.7.7.9
   H(+) + diphosphate(3-) + UDP-D-glucose(2-) ⇌ H(+) + UTP (3-) + alpha-D-glucose 1-phosphate(2-)  (intracellular)
   Genes: BYI23_A018140

3. ATP:alpha-D-glucose 6-phosphotransferase, EC 2.7.1.1, 2.7.1.2
   H(+) + alpha-D-glucose 6-phosphate(2-) + ADP ⇌ ATP + alpha-D-glucose  (intracellular)
   Genes: BYI23_A007240 or BYI23_B007290

4. alpha-D-Glucose 6-phosphate phosphohydrolase, EC 3.1.3.9
   H2O + alpha-D-glucose 6-phosphate(2-) ⇌ phosphate + alpha-D-glucose  (intracellular)
   Genes: BYI23_A007240 or BYI23_B007290

5. 2-dehydro-3-deoxy-D-galactonate-6-phosphate D-glyceraldehyde-3-phosphate-lyase (pyruvate-forming), EC 4.1.2.21
   pyruvate + D-glyceraldehyde 3-phosphate ⇌ 6-phosphonato-2-dehydro-3-deoxy-D-galactate(3-)  (intracellular)
   Genes: BYI23_A022300

6. ATP:2-dehydro-3-deoxy-galactonokinase, EC 2.7.1.58
   H(+) + ADP + 6-phosphonato-2-dehydro-3-deoxy-D-galactate(3-) ⇌ 2-dehydro-3-deoxy-D-galactonate + ATP  (intracellular)
   Genes: BYI23_A022310

7. D-Galactonate hydro-lyase, EC 4.2.1.6
   D-galactonate ⇌ 2-dehydro-3-deoxy-D-galactonate + H2O  (intracellular)
   Genes: BYI23_A003880

8. UDP-glucose 4-epimerase, EC 5.1.3.2
   UDP-D-glucose(2-) ⇌ UDP-alpha-D-galactose  (intracellular)
   Genes: BYI23_A020390 or BYI23_A020580 or BYI23_A020800

Genes: BYI23_A020350, BYI23_A007240, BYI23_B007290, BYI23_A018140, BYI23_A022300, BYI23_A020390, BYI23_A020580, BYI23_A020800, BYI23_A022310, BYI23_A003880

Subsystem: Galactose metabolism